AUG15_reduced_model_CF_ZeLa_P2_Bio145 (LewisLabUCSD/iCHO3K): CHOLESTEROL METABOLISM
Organism: an organism or community that the file does not name
181 reactions and 33 genes.

reaction | equation | compartment | EC | gene rule | PMID
Dimethylallyltranstransferase | isopentenyl diphosphate + dimethylallyl diphosphate => diphosphate + geranyl diphosphate | cytosol | 2.5.1.1 | Fdps or Ggps1 | -
Geranyltranstransferase | isopentenyl diphosphate + geranyl diphosphate => diphosphate + farnesyl diphosphate | cytosol | 2.5.1.10 | Ggps1 or Fdps | -
RE3372 | dimethylallyl diphosphate + farnesyl diphosphate <=> diphosphate + trans,trans,cis-geranyl-geranyl-pp | cytosol | - | - | -
farnesyltranstransferase | isopentenyl diphosphate + farnesyl diphosphate => diphosphate + trans,trans,cis-geranyl-geranyl-pp | cytosol | 2.5.1.29 | Ggps1 | -
Hydroxymethylglutaryl CoA reductase (ir) | 2 H+ + 2 NADPH + hydroxymethylglutaryl coa c27h39n7o20p3s => CoA + 2 NADP+ + (r)-mevalonate; 3,5-dihydroxy-3-methylvaleric acid | peroxisome | 1.1.1.34 | Hmgcr | -
mevalonate kinase (atp) | atp c10h12n5o13p3 + (r)-mevalonate; 3,5-dihydroxy-3-methylvaleric acid => H+ + adp c10h12n5o10p2 + r 5 phosphomevalonate c6h10o7p | peroxisome | 2.7.1.36 | Mvk | -
phosphomevalonate kinase | atp c10h12n5o13p3 + r 5 phosphomevalonate c6h10o7p => r 5 diphosphomevalonate c6h10o10p2 + adp c10h12n5o10p2 | peroxisome | 2.7.4.2 | Pmvk | -
diphosphomevalonate decarboxylase | r 5 diphosphomevalonate c6h10o10p2 + atp c10h12n5o13p3 => co2 + isopentenyl diphosphate + adp c10h12n5o10p2 + phosphate | peroxisome | 4.1.1.33 | Mvd | -
dimethylallyltranstransferase | dimethylallyl diphosphate + isopentenyl diphosphate => geranyl diphosphate + diphosphate | peroxisome | 2.5.1.1 | Fdps | -
geranyltranstransferase | isopentenyl diphosphate + geranyl diphosphate => diphosphate + farnesyl diphosphate | peroxisome | 2.5.1.10 | Fdps | -
isopentenyl-diphosphate D-isomerase | isopentenyl diphosphate <=> dimethylallyl diphosphate | peroxisome | 5.3.3.2 | Idi1 or Idi2 | -
Hydroxymethylglutaryl CoA synthase (ir) | h2o + acetyl-coa + acetoacetyl-coa => H+ + CoA + hydroxymethylglutaryl coa c27h39n7o20p3s | cytosol | - | Hmgcs1 | -
hydroxymethylglutaryl-CoA lyase | hydroxymethylglutaryl coa c27h39n7o20p3s => acetyl-coa + acetoacetate | peroxisome | 4.1.3.4 | Hmgcl | -
acetyl-CoA C-acetyltransferase, mitochondrial | 2 acetyl-coa => CoA + acetoacetyl-coa | peroxisome | 2.3.1.9 | Acat1 | -
(S)-3-Hydroxy-3-methylglutaryl-CoA acetoacetyl-CoA-lyase (CoA-acetylating) Synthesis and degradation of ketone bodies / Valine, leucine and isoleucine degradation / Butanoate metabolism EC:2.3.3.10 | H+ + CoA + hydroxymethylglutaryl coa c27h39n7o20p3s <=> h2o + acetyl-coa + acetoacetyl-coa | peroxisome | 2.3.3.10 | Hmgcs1 | -
(S)-2, 3-Epoxysqualene Mutase (Cyclizing, Lanosterol-Forming) | squalene 2,3-epoxide => lanosterol | cytosol | - | Lss | -
Sterol 14Alpha-Demethylase | H+ + o2 + NADPH + lanosterol => h2o + NADP+ + 4,4-dimethyl-14alpha-hydroxymethyl-5alpha-cholesta-8,24-dien-3beta-ol | cytosol | - | LOC100762189 | -
Sterol 14Alpha-Demethylase | H+ + o2 + NADPH + 4,4-dimethyl-14alpha-hydroxymethyl-5alpha-cholesta-8,24-dien-3beta-ol => 2 h2o + NADP+ + 4,4-dimethyl-14alpha-formyl-5alpha-cholesta-8,24-dien-3beta-ol | cytosol | - | LOC100762189 | -
Sterol 14Alpha-Demethylase | o2 + NADPH + 4,4-dimethyl-14alpha-formyl-5alpha-cholesta-8,24-dien-3beta-ol => h2o + formate + NADP+ + 4,4-dimethyl-5alpha-cholesta-8,14,24-trien-3beta-ol | cytosol | - | LOC100762189 | -
4, 4-Dimethyl-5A-Cholesta-8, 24-Dien-3B-Ol:NADP+ D14-Oxidoreductase | H+ + NADPH + 4,4-dimethyl-5alpha-cholesta-8,14,24-trien-3beta-ol => NADP+ + 14-demethyllanosterol | cytosol | - | Lbr or Tm7sf2 | -
Methylsterol Monooxygenase | H+ + o2 + NADPH + 14-demethyllanosterol => h2o + NADP+ + 4'-hydroxymethyl-4'-methyl-5'-cholesta-8,24-dien-3'-ol | cytosol | - | Msmo1 or Faxdc2 | -
Methylsterol Monooxygenase | H+ + o2 + NADPH + 4'-hydroxymethyl-4'-methyl-5'-cholesta-8,24-dien-3'-ol => 2 h2o + NADP+ + 4'-formyl-4'-methyl-5'-cholesta-8,24-dien-3'-ol | cytosol | - | Msmo1 or Faxdc2 | -
Methylsterol Monooxygenase | H+ + o2 + NADPH + 4'-formyl-4'-methyl-5'-cholesta-8,24-dien-3'-ol => h2o + NADP+ + 4alpha-methylzymosterol-4-carboxylate | cytosol | - | Msmo1 or Faxdc2 | -
3Beta-Hydroxysteroid-4Alpha-Carboxylate 3-Dehydrogenase (Decarboxylating) | NADP+ + 4alpha-methylzymosterol-4-carboxylate => H+ + co2 + NADPH + 3-keto-4-methylzymosterol | cytosol | - | Nsdhl | -
3Beta-Hydroxysteroid 3-Dehydrogenase | H+ + NADPH + 3-keto-4-methylzymosterol <=> NADP+ + 4alpha-methylzymosterol | cytosol | - | Hsd17b7 | -
Methylsterol Monooxygenase | H+ + o2 + NADPH + 4alpha-methylzymosterol => h2o + NADP+ + 4'-hydroxymethyl-5'-cholesta-8,24-dien-3'-ol | cytosol | - | Msmo1 or Faxdc2 | -
Methylsterol Monooxygenase | H+ + o2 + NADPH + 4'-hydroxymethyl-5'-cholesta-8,24-dien-3'-ol => 2 h2o + NADP+ + 4'-formyl-5'-cholesta-8,24-dien-3'-ol | cytosol | - | Msmo1 or Faxdc2 | -
Methylsterol Monooxygenase | H+ + o2 + NADPH + 4'-formyl-5'-cholesta-8,24-dien-3'-ol => h2o + NADP+ + 4'-carboxy-5'-cholesta-8,24-dien-3'-ol | cytosol | - | Msmo1 or Faxdc2 | -
3Beta-Hydroxysteroid-4Alpha-Carboxylate 3-Dehydrogenase (Decarboxylating) | NADP+ + 4'-carboxy-5'-cholesta-8,24-dien-3'-ol => H+ + co2 + NADPH + 5alpha-Cholesta-8,24-dien-3-one | cytosol | - | Nsdhl | -
3Beta-Hydroxysteroid 3-Dehydrogenase | H+ + NADPH + 5alpha-Cholesta-8,24-dien-3-one => NADP+ + zymosterol c27h44o | cytosol | - | Hsd17b7 | -
Cholestenol Delta-Isomerase | zymosterol c27h44o => 5alpha-cholesta-7,24-dien-3beta-ol | cytosol | - | Ebp | -
HMR 1516 | H+ + o2 + NADPH + 5alpha-cholesta-7,24-dien-3beta-ol => 2 h2o + NADP+ + 7-dehydrodesmosterol | cytosol | - | Sc5d | -
GapFill-R07507 | H+ + NADPH + 7-dehydrodesmosterol <=> NADP+ + cholesta-5,7-dien-3beta-ol | cytosol | - | Dhcr24 | -
GapFill-R07215 | H+ + o2 + NADPH + 5alpha-cholest-7-en-3beta-ol <=> 2 h2o + NADP+ + cholesta-5,7-dien-3beta-ol | cytosol | - | Sc5d | -
Cholesterol:NADP+ Delta7-Oxidoreductase | H+ + NADPH + cholesta-5,7-dien-3beta-ol => NADP+ + chsterol c | cytosol | - | Dhcr7 | -
esterification of cholesterol to cholesterol ester within enterocytes | chsterol c + rtotalcoa c => CoA + cholesterol ester | cytosol | - | Soat1 or Soat2 | -
sterol O-acyltransferase (acyl-Coenzyme A: cholesterol acyltransferase) 1 | chsterol c + R group 1 Coenzyme A => CoA + cholesterol ester | cytosol | - | Soat1 or Soat2 | -
sterol O-acyltransferase (acyl-Coenzyme A: cholesterol acyltransferase) 1 | chsterol c + r group 2 coenzyme a => CoA + cholesterol ester | cytosol | - | Soat1 or Soat2 | -
RE2410 | H+ + NADPH + 7-dehydrodesmosterol <=> NADP+ + desmosterol; 3beta-cholesta-5,24-dien-3-ol | cytosol | 1.3.1.21 | - | -
Cholesterol:NADP+ Delta24-Oxidoreductase | H+ + NADPH + desmosterol; 3beta-cholesta-5,24-dien-3-ol => NADP+ + chsterol c | cytosol | - | Dhcr24 | -
3Beta-Hydroxysteroid-4Alpha-Carboxylate 3-Dehydrogenase (Decarboxylating) | NAD+ + 4alpha-methylzymosterol-4-carboxylate => H+ + NADH + co2 + 3-keto-4-methylzymosterol | cytosol | - | Nsdhl | -
Cytochrome P450 Lanosterol 14-Alpha-Demethylase (NADP) | 2 H+ + 3 o2 + 3 NADPH + lanosterol => 4 h2o + formate + 3 NADP+ + 4,4-dimethyl-5alpha-cholesta-8,14,24-trien-3beta-ol | cytosol | - | LOC100762189 | -
RE2407C | H+ + NADPH + lanosterol <=> NADP+ + 24,25-dihydrolanosterol | cytosol | - | - | -
Sterol 14Alpha-Demethylase | H+ + o2 + NADPH + 24,25-dihydrolanosterol => h2o + NADP+ + 4,4-dimethyl-14alpha-hydroxymethyl-5alpha-cholest-8-en-3beta-ol | cytosol | - | LOC100762189 | -
Sterol 14Alpha-Demethylase | H+ + o2 + NADPH + 4,4-dimethyl-14alpha-hydroxymethyl-5alpha-cholest-8-en-3beta-ol => 2 h2o + NADP+ + 4,4-dimethyl-14alpha-formyl-5alpha-cholest-8-en-3beta-ol | cytosol | - | LOC100762189 | -
Sterol 14Alpha-Demethylase | o2 + NADPH + 4,4-dimethyl-14alpha-formyl-5alpha-cholest-8-en-3beta-ol => h2o + formate + NADP+ + 4,4-dimethyl-5alpha-cholesta-8,14-dien-3beta-ol | cytosol | - | LOC100762189 | -
Delta14-Sterol Reductase | H+ + NADPH + 4,4-dimethyl-5alpha-cholesta-8,14-dien-3beta-ol => NADP+ + 4,4-dimethylcholesta-8(9)-en-3beta-ol | cytosol | - | Lbr or Tm7sf2 | -
Methylsterol Monooxygenase | H+ + o2 + NADPH + 4,4-dimethylcholesta-8(9)-en-3beta-ol => h2o + NADP+ + 4'-hydroxymethyl-4'-methyl-5'-cholesta-8-en-3'-ol | cytosol | - | Msmo1 or Faxdc2 | -
Methylsterol Monooxygenase | H+ + o2 + NADPH + 4'-hydroxymethyl-4'-methyl-5'-cholesta-8-en-3'-ol => 2 h2o + NADP+ + 4'-formyl-4'-methyl-5'-cholesta-8-en-3'-ol | cytosol | - | Msmo1 or Faxdc2 | -
Methylsterol Monooxygenase | H+ + o2 + NADPH + 4'-formyl-4'-methyl-5'-cholesta-8-en-3'-ol => h2o + NADP+ + 4'-carboxy-4'-methyl-5'-cholesta-8-en-3'-ol | cytosol | - | Msmo1 or Faxdc2 | -
3Beta-Hydroxysteroid-4Alpha-Carboxylate 3-Dehydrogenase (Decarboxylating) | NADP+ + 4'-carboxy-4'-methyl-5'-cholesta-8-en-3'-ol => H+ + co2 + NADPH + 4'-methyl-5'-cholesta-8-en-3-one | cytosol | - | Nsdhl | -
3Beta-Hydroxysteroid 3-Dehydrogenase | H+ + NADPH + 4'-methyl-5'-cholesta-8-en-3-one => NADP+ + 4'-methyl-cholesta-8-enol | cytosol | - | Hsd17b7 | -
Methylsterol Monooxygenase | H+ + o2 + NADPH + 4'-methyl-cholesta-8-enol => h2o + NADP+ + 4alpha-hydroxymethyl-5alpha-cholesta-8-en-3beta-ol | cytosol | - | Msmo1 or Faxdc2 | -
Methylsterol Monooxygenase | H+ + o2 + NADPH + 4alpha-hydroxymethyl-5alpha-cholesta-8-en-3beta-ol => 2 h2o + NADP+ + 4alpha-formyl-5alpha-cholesta-8-en-3beta-ol | cytosol | - | Msmo1 or Faxdc2 | -
Methylsterol Monooxygenase | H+ + o2 + NADPH + 4alpha-formyl-5alpha-cholesta-8-en-3beta-ol => h2o + NADP+ + 4'-carboxy-5'-cholesta-8-en-3'-ol | cytosol | - | Msmo1 or Faxdc2 | -
3Beta-Hydroxysteroid-4Alpha-Carboxylate 3-Dehydrogenase (Decarboxylating) | NADP+ + 4'-carboxy-5'-cholesta-8-en-3'-ol => H+ + co2 + NADPH + 5alpha-cholest-8-en-3-one | cytosol | - | Nsdhl | -
3Beta-Hydroxysteroid 3-Dehydrogenase | H+ + NADPH + 5alpha-cholest-8-en-3-one => NADP+ + 5alpha-cholest-8-en-3beta-ol | cytosol | - | Hsd17b7 | -
RE3136 | 5alpha-cholest-8-en-3beta-ol <=> 5alpha-cholest-7-en-3beta-ol | cytosol | - | Ebp | -
HMR 1557 | H+ + NADH + o2 + 5alpha-cholest-7-en-3beta-ol => 2 h2o + NAD+ + cholesta-5,7-dien-3beta-ol | cytosol | - | Sc5d | -
cholesterol monooxygenase | H+ + o2 + NADPH + chsterol c => h2o + NADP+ + 20-hydroxycholesterol | mitochondrion | 1.14.15.6 | - | -
Squalene synthase | H+ + NADPH + 2 farnesyl diphosphate => NADP+ + 2 diphosphate + squalene c30h50 | endoplasmic reticulum | 2.5.1.21 | Fdft1 | -
Presqualene Diphosphate:Farnesyl-Diphosphate Farnesyltransferase | H+ + NADPH + presqualene diphosphate <=> NADP+ + diphosphate + squalene c30h50 | endoplasmic reticulum | - | Fdft1 | -
Squalene epoxidase, endoplasmic reticular (NADP) | o2 + H+ + NADPH + squalene c30h50 => h2o + NADP+ + s squalene 2 3 epoxide c30h50o | endoplasmic reticulum | 1.14.13.132, 1.14.14.17, 1.14.99.7 | Sqle | -
lanosterol synthase | s squalene 2 3 epoxide c30h50o => lanosterol c30h50o | endoplasmic reticulum | 5.4.99.7 | Lss | -
cytochrome P450 lanosterol 14-alpha-demethylase | 3 o2 + 2 H+ + 3 NADPH + lanosterol c30h50o => 4 h2o + 3 NADP+ + 4 4 dimethylcholesta 8 14 24 trienol c29h46o + formate | endoplasmic reticulum | - | LOC100762189 | -
C-14 sterol reductase | H+ + NADPH + 4 4 dimethylcholesta 8 14 24 trienol c29h46o <=> NADP+ + 4 4 dimethylzymosterol c29h48o | endoplasmic reticulum | - | Tm7sf2 | -
C-4 sterol methyl oxidase (4,4-dimethylzymosterol) | 3 o2 + 3 H+ + 3 NADPH + 4 4 dimethylzymosterol c29h48o => 4 h2o + 3 NADP+ + 4 methylzymosterol intermediate 1 c29h46o3 | endoplasmic reticulum | - | Msmo1 or Faxdc2 | -
C-3 sterol dehydrogenase (4-methylzymosterol) | NADP+ + 4 methylzymosterol intermediate 1 c29h46o3 <=> co2 + H+ + NADPH + 4 methylzymosterol intermediate 2 c28h44o | endoplasmic reticulum | - | Nsdhl or LOC100768776 | -
C-4 methyl sterol oxidase | o2 + NADP+ + 4 methylzymosterol intermediate 2 c28h44o => co2 + H+ + NADPH + 5alpha-Cholesta-8,24-dien-3-one | endoplasmic reticulum | - | Nsdhl | -
C-3 sterol keto reductase (zymosterol) | H+ + NADPH + 5alpha-Cholesta-8,24-dien-3-one => NADP+ + zymosterol c27h44o | endoplasmic reticulum | - | Hsd17b7 | -
24-dehydrocholesterol reductase [Precursor] | zymosterol c27h44o + FADH2 => FAD + 5alpha-cholest-8-en-3beta-ol | endoplasmic reticulum | - | Dhcr24 | -
3-beta-hydroxysteroid-delta(8),delta(7)-isomerase | 5alpha-cholest-8-en-3beta-ol <=> 5alpha-cholest-7-en-3beta-ol | endoplasmic reticulum | 5.3.3.5 | Ebp | -
Lathosterol oxidase | o2 + H+ + NADPH + 5alpha-cholest-7-en-3beta-ol => 2 h2o + NADP+ + cholesta-5,7-dien-3beta-ol | endoplasmic reticulum | 1.14.21.6 | Sc5d or Cyp7a1 | -
7-dehydrocholesterol reductase | H+ + NADPH + cholesta-5,7-dien-3beta-ol => NADP+ + chsterol c | endoplasmic reticulum | 1.3.1.21 | Dhcr7 | -
Acyl Coenzyme A:Cholesterol O-Acyltransferase | chsterol c + lauroyl coenzyme a => CoA + cholest-5-en-3beta-yl dodecanoate | endoplasmic reticulum | - | Soat1 or Soat2 | -
Steryl-Ester Acylhydrolase | h2o + cholest-5-en-3beta-yl dodecanoate => H+ + chsterol c + dodecanoic acid | endoplasmic reticulum | - | Lipa or Cel | -
Acyl Coenzyme A:Cholesterol O-Acyltransferase | chsterol c + tridecanoyl coenzyme a => CoA + cholesterol-ester-tridec | endoplasmic reticulum | - | Soat1 or Soat2 | -
Steryl-Ester Acylhydrolase | h2o + cholesterol-ester-tridec => H+ + chsterol c + tridecanoic acid | endoplasmic reticulum | - | Lipa or Cel | -
Acyl Coenzyme A:Cholesterol O-Acyltransferase | chsterol c + myristoyl coenzyme a => CoA + cholest-5-en-3beta-yl tetradecanoate | endoplasmic reticulum | - | Soat1 or Soat2 | -
Steryl-Ester Acylhydrolase | h2o + cholest-5-en-3beta-yl tetradecanoate => H+ + chsterol c + tetradecanoic acid | endoplasmic reticulum | - | Lipa or Cel | -
Acyl Coenzyme A:Cholesterol O-Acyltransferase | chsterol c + 9e-tetradecenoyl coenzyme a => CoA + cholest-5-en-3b-yl (9z-tetradecenoate) | endoplasmic reticulum | - | Soat1 or Soat2 | -
Steryl-Ester Acylhydrolase | h2o + cholest-5-en-3b-yl (9z-tetradecenoate) => H+ + chsterol c + 9e-tetradecenoic acid (n-c14:1) | endoplasmic reticulum | - | Lipa or Cel | -
Acyl Coenzyme A:Cholesterol O-Acyltransferase | chsterol c + cis-7-tetradecenoyl-CoA => CoA + cholesterol-ester-7-tetrade | endoplasmic reticulum | - | Soat1 or Soat2 | -
Steryl-Ester Acylhydrolase | h2o + cholesterol-ester-7-tetrade => H+ + chsterol c + 7z-tetradecenoic acid | endoplasmic reticulum | - | Lipa or Cel | -
Acyl Coenzyme A:Cholesterol O-Acyltransferase | chsterol c + (5Z)-tetradecenoyl-CoA(4-) => CoA + cholesterol-ester-5-tetra | endoplasmic reticulum | - | Soat1 or Soat2 | -
Steryl-Ester Acylhydrolase | h2o + cholesterol-ester-5-tetra => H+ + chsterol c + 5z-tetradecenoic acid | endoplasmic reticulum | - | Lipa or Cel | -
Acyl Coenzyme A:Cholesterol O-Acyltransferase | chsterol c + pentadecanoyl coenzyme a => CoA + cholest-5-en-3b-yl (pentadecanoate) | endoplasmic reticulum | - | Soat1 or Soat2 | -
Steryl-Ester Acylhydrolase | h2o + cholest-5-en-3b-yl (pentadecanoate) => H+ + chsterol c + pentadecanoic acid | endoplasmic reticulum | - | Lipa or Cel | -
Acyl Coenzyme A:Cholesterol O-Acyltransferase | chsterol c + 7z-hexadecenoyl coenzyme a => CoA + cholesterol-ester-7-hexa | endoplasmic reticulum | - | Soat1 or Soat2 | -
Steryl-Ester Acylhydrolase | h2o + cholesterol-ester-7-hexa => H+ + chsterol c + 7z-hexadecenoic acid | endoplasmic reticulum | - | Lipa or Cel | -
Acyl Coenzyme A:Cholesterol O-Acyltransferase | chsterol c + heptadecanoyl coenzyme a => CoA + cholest-5-en-3b-yl (heptadecanoate) | endoplasmic reticulum | - | Soat1 or Soat2 | -
Steryl-Ester Acylhydrolase | h2o + cholest-5-en-3b-yl (heptadecanoate) => H+ + chsterol c + margaric acid | endoplasmic reticulum | - | Lipa or Cel | -
Acyl Coenzyme A:Cholesterol O-Acyltransferase | chsterol c + 10z-heptadecenoyl coenzyme a => CoA + cholest-5-en-3b-yl (9z-heptadecenoate) | endoplasmic reticulum | - | Soat1 or Soat2 | -
Steryl-Ester Acylhydrolase | h2o + cholest-5-en-3b-yl (9z-heptadecenoate) => H+ + chsterol c + 10z-heptadecenoic acid | endoplasmic reticulum | - | Lipa or Cel | -
Acyl Coenzyme A:Cholesterol O-Acyltransferase | chsterol c + 9z-heptadecenoyl coenzyme a => CoA + cholesterol-ester-9-heptade | endoplasmic reticulum | - | Soat1 or Soat2 | -
Steryl-Ester Acylhydrolase | h2o + cholesterol-ester-9-heptade => H+ + chsterol c + 9z-heptadecenoic acid | endoplasmic reticulum | - | Lipa or Cel | -
Acyl Coenzyme A:Cholesterol O-Acyltransferase | chsterol c + 13z-octadecenoyl coenzyme a => CoA + cholesterol-ester-13-octade | endoplasmic reticulum | - | Soat1 or Soat2 | -
Steryl-Ester Acylhydrolase | h2o + cholesterol-ester-13-octade => H+ + chsterol c + 13z-octadecenoic acid | endoplasmic reticulum | - | Lipa or Cel | -
Acyl Coenzyme A:Cholesterol O-Acyltransferase | chsterol c + cis-vaccenoyl CoA => CoA + cholesterol-ester-cis-vac | endoplasmic reticulum | - | Soat1 or Soat2 | -
Steryl-Ester Acylhydrolase | h2o + cholesterol-ester-cis-vac => H+ + chsterol c + vaccenic acid | endoplasmic reticulum | - | Lipa or Cel | -
Acyl Coenzyme A:Cholesterol O-Acyltransferase | chsterol c + 9e-octadecenoic acid => CoA + cholesterol-ester-9-octa | endoplasmic reticulum | - | Soat1 or Soat2 | -
Steryl-Ester Acylhydrolase | h2o + cholesterol-ester-9-octa => H+ + chsterol c + elaidic acid | endoplasmic reticulum | - | Lipa or Cel | -
Acyl Coenzyme A:Cholesterol O-Acyltransferase | chsterol c + 6Z,9Z-octadecadienoyl-CoA => CoA + cholesterol-ester-6,9-octa | endoplasmic reticulum | - | Soat1 or Soat2 | -
Steryl-Ester Acylhydrolase | h2o + cholesterol-ester-6,9-octa => H+ + chsterol c + linoelaidic acid (all trans c18:2) | endoplasmic reticulum | - | Lipa or Cel | -
Acyl Coenzyme A:Cholesterol O-Acyltransferase | chsterol c + nonadecanoyl coenzyme a => CoA + cholest-5-en-3beta-yl nonadecanoate | endoplasmic reticulum | - | Soat1 or Soat2 | -
Steryl-Ester Acylhydrolase | h2o + cholest-5-en-3beta-yl nonadecanoate => H+ + chsterol c + nonadecanoic acid | endoplasmic reticulum | - | Lipa or Cel | -
Acyl Coenzyme A:Cholesterol O-Acyltransferase | chsterol c + arachidyl coenzyme a => CoA + cholest-5-en-3beta-yl eicosanoate | endoplasmic reticulum | - | Soat1 or Soat2 | -
Steryl-Ester Acylhydrolase | h2o + cholest-5-en-3beta-yl eicosanoate => H+ + chsterol c + arachidic acid | endoplasmic reticulum | - | Lipa or Cel | -
Acyl Coenzyme A:Cholesterol O-Acyltransferase | chsterol c + 13z-eicosenoyl coenzyme a => CoA + cholesterol-ester-13-eicose | endoplasmic reticulum | - | Soat1 or Soat2 | -
Steryl-Ester Acylhydrolase | h2o + cholesterol-ester-13-eicose => H+ + chsterol c + 13z-eicosenoic acid | endoplasmic reticulum | - | Lipa or Cel | -
Acyl Coenzyme A:Cholesterol O-Acyltransferase | chsterol c + 11-cis-eicosenoyl-coa => CoA + cholest-5-en-3beta-yl (11z-eicosenoate) | endoplasmic reticulum | - | Soat1 or Soat2 | -
Steryl-Ester Acylhydrolase | h2o + cholest-5-en-3beta-yl (11z-eicosenoate) => H+ + chsterol c + 11-cis-eicosenoate | endoplasmic reticulum | - | Lipa or Cel | -
Acyl Coenzyme A:Cholesterol O-Acyltransferase | chsterol c + 9z-eicosenoyl coenzyme a => CoA + cholesterol-ester-9-eicose | endoplasmic reticulum | - | Soat1 or Soat2 | -
Steryl-Ester Acylhydrolase | h2o + cholesterol-ester-9-eicose => H+ + chsterol c + 9z-eicosenoic acid | endoplasmic reticulum | - | Lipa or Cel | -
Acyl Coenzyme A:Cholesterol O-Acyltransferase | chsterol c + 8z,11z-eicosadienoyl coenzyme a => CoA + cholesterol-ester-8,11-eico | endoplasmic reticulum | - | Soat1 or Soat2 | -
Steryl-Ester Acylhydrolase | h2o + cholesterol-ester-8,11-eico => H+ + chsterol c + 8z,11z-eicosadienoic acid | endoplasmic reticulum | - | Lipa or Cel | -
Acyl Coenzyme A:Cholesterol O-Acyltransferase | chsterol c + 5z,8z,11z-eicosatrienoyl coenzyme a => CoA + cholesterol-ester-5,8,11-eico | endoplasmic reticulum | - | Soat1 or Soat2 | -
Steryl-Ester Acylhydrolase | h2o + cholesterol-ester-5,8,11-eico => chsterol c + 5z,8z,11z-eicosatrienoic acid | endoplasmic reticulum | - | Lipa or Cel | -
Acyl Coenzyme A:Cholesterol O-Acyltransferase | chsterol c + heneicosanoyl coenzyme a => CoA + cholesterol-ester-heneico | endoplasmic reticulum | - | Soat1 or Soat2 | -
Steryl-Ester Acylhydrolase | h2o + cholesterol-ester-heneico => H+ + chsterol c + heneicosanoic acid | endoplasmic reticulum | - | Lipa or Cel | -
Acyl Coenzyme A:Cholesterol O-Acyltransferase | chsterol c + docosanoyl coenzyme a => CoA + cholest-5-en-3beta-yl docosanoate | endoplasmic reticulum | - | Soat1 or Soat2 | -
Steryl-Ester Acylhydrolase | h2o + cholest-5-en-3beta-yl docosanoate => H+ + chsterol c + docosanoic acid | endoplasmic reticulum | - | Lipa or Cel | -
Acyl Coenzyme A:Cholesterol O-Acyltransferase | chsterol c + Docosenoyl-CoA => CoA + cholest-5-en-3b-yl (13z-docosenoate) | endoplasmic reticulum | - | Soat1 or Soat2 | -
Steryl-Ester Acylhydrolase | h2o + cholest-5-en-3b-yl (13z-docosenoate) => H+ + chsterol c + 13-docosenoate | endoplasmic reticulum | - | Lipa or Cel | -
Acyl Coenzyme A:Cholesterol O-Acyltransferase | chsterol c + 11z-docosenoyl coenzyme a => CoA + cholesterol-ester-11-docose | endoplasmic reticulum | - | Soat1 or Soat2 | -
Steryl-Ester Acylhydrolase | h2o + cholesterol-ester-11-docose => H+ + chsterol c + 11z-docosenoic acid | endoplasmic reticulum | - | Lipa or Cel | -
Acyl Coenzyme A:Cholesterol O-Acyltransferase | chsterol c + tricosanoyl coenzyme a => CoA + cholesterol-ester-trico | endoplasmic reticulum | - | Soat1 or Soat2 | -
Steryl-Ester Acylhydrolase | h2o + cholesterol-ester-trico => H+ + chsterol c + tricosanoic acid | endoplasmic reticulum | - | Lipa or Cel | -
Acyl Coenzyme A:Cholesterol O-Acyltransferase | chsterol c + Lignoceroyl coenzyme A => CoA + cholesterol-ester-tetraco | endoplasmic reticulum | - | Soat1 or Soat2 | -
Steryl-Ester Acylhydrolase | h2o + cholesterol-ester-tetraco => H+ + chsterol c + lignocerate | endoplasmic reticulum | - | Lipa or Cel | -
Acyl Coenzyme A:Cholesterol O-Acyltransferase | chsterol c + nervonyl coenzyme a => CoA + cholest-5-en-3beta-yl (15z-tetracosenoate) | endoplasmic reticulum | - | Soat1 or Soat2 | -
Steryl-Ester Acylhydrolase | h2o + cholest-5-en-3beta-yl (15z-tetracosenoate) => H+ + chsterol c + nervonic acid | endoplasmic reticulum | - | Lipa or Cel | -
Acyl Coenzyme A:Cholesterol O-Acyltransferase | chsterol c + hexacosanoyl coa n c260coa c47h82n7o17p3s => CoA + cholesterol-ester-hexacosa | endoplasmic reticulum | - | Soat1 or Soat2 | -
Steryl-Ester Acylhydrolase | h2o + cholesterol-ester-hexacosa => H+ + chsterol c + Hexacosanoic acid | endoplasmic reticulum | - | Lipa or Cel | -
Acyl Coenzyme A:Cholesterol O-Acyltransferase | chsterol c + 17z-hexacosenoyl coenzyme a => CoA + cholesterol-ester-hexecose | endoplasmic reticulum | - | Soat1 or Soat2 | -
Steryl-Ester Acylhydrolase | h2o + cholesterol-ester-hexecose => H+ + chsterol c + 17z-hexacosenoic acid | endoplasmic reticulum | - | Lipa or Cel | -
Acyl Coenzyme A:Cholesterol O-Acyltransferase | chsterol c + stearidonyl coenzyme a => CoA + cholesterol-ester-6,9,12,15-octa | endoplasmic reticulum | - | Soat1 or Soat2 | -
Steryl-Ester Acylhydrolase | h2o + cholesterol-ester-6,9,12,15-octa => H+ + chsterol c + stearidonic acid c18:4, n-3 | endoplasmic reticulum | - | Lipa or Cel | -
Acyl Coenzyme A:Cholesterol O-Acyltransferase | chsterol c + eicosatetranoyl coenzyme a => CoA + cholesterol-ester-8,11,14,17-eico | endoplasmic reticulum | - | Soat1 or Soat2 | -
Steryl-Ester Acylhydrolase | h2o + cholesterol-ester-8,11,14,17-eico => H+ + chsterol c + omega-3-arachidonic acid | endoplasmic reticulum | - | Lipa or Cel | -
Acyl Coenzyme A:Cholesterol O-Acyltransferase | chsterol c + timnodonyl coenzyme a => CoA + Cholest-5-En-3Beta-Yl (5Z,8Z,11Z,14Z,17Z-Eicosapentaenoate) | endoplasmic reticulum | - | Soat1 or Soat2 | -
Steryl-Ester Acylhydrolase | h2o + Cholest-5-En-3Beta-Yl (5Z,8Z,11Z,14Z,17Z-Eicosapentaenoate) => H+ + chsterol c + 5,8,11,14,17-eicosapentenoic acid | endoplasmic reticulum | - | Lipa or Cel | -
Acyl Coenzyme A:Cholesterol O-Acyltransferase | chsterol c + clupanodonyl coa => CoA + cholest-5-en-3beta-yl (7z,10z,13z,16z,19z-docosapentaenoate) | endoplasmic reticulum | - | Soat1 or Soat2 | -
Steryl-Ester Acylhydrolase | h2o + cholest-5-en-3beta-yl (7z,10z,13z,16z,19z-docosapentaenoate) => H+ + chsterol c + docosapentaenoic acid | endoplasmic reticulum | - | Lipa or Cel | -
Acyl Coenzyme A:Cholesterol O-Acyltransferase | chsterol c + tetracosapentaenoyl coenzyme a, n-3 => CoA + cholesterol-ester-9,12,15,18,21-tetra | endoplasmic reticulum | - | Soat1 or Soat2 | -
Steryl-Ester Acylhydrolase | h2o + cholesterol-ester-9,12,15,18,21-tetra => H+ + chsterol c + 9z,12z,15z,18z,21z-tetracosapentaenoic acid | endoplasmic reticulum | - | Lipa or Cel | -
Acyl Coenzyme A:Cholesterol O-Acyltransferase | chsterol c + tetracosahexaenoyl coenzyme a => CoA + cholesterol-ester-6,9,12,15,18,21-tetra | endoplasmic reticulum | - | Soat1 or Soat2 | -
Steryl-Ester Acylhydrolase | h2o + cholesterol-ester-6,9,12,15,18,21-tetra => H+ + chsterol c + 6z,9z,12z,15z,18z,21z-tetracosahexaenoic acid | endoplasmic reticulum | - | Lipa or Cel | -
Acyl Coenzyme A:Cholesterol O-Acyltransferase | chsterol c + cervonyl coenzyme a => CoA + Cholest-5-En-3Beta-Yl (4Z,7Z,10Z,13Z,16Z,19Z-Docosahexaenoate) | endoplasmic reticulum | - | Soat1 or Soat2 | -
Steryl-Ester Acylhydrolase | h2o + Cholest-5-En-3Beta-Yl (4Z,7Z,10Z,13Z,16Z,19Z-Docosahexaenoate) => H+ + chsterol c + cervonic acid, c22:6 n-3 | endoplasmic reticulum | - | Lipa or Cel | -
Acyl Coenzyme A:Cholesterol O-Acyltransferase | chsterol c + 11z,14z,17z-eicosatrienoyl coenzyme a => CoA + cholesterol-ester-11,14,17-eico | endoplasmic reticulum | - | Soat1 or Soat2 | -
Steryl-Ester Acylhydrolase | h2o + cholesterol-ester-11,14,17-eico => H+ + chsterol c + 11z,14z,17z-eicosatrienoic acid | endoplasmic reticulum | - | Lipa or Cel | -
Acyl Coenzyme A:Cholesterol O-Acyltransferase | chsterol c + 13z,16z,19z-docosatrienoyl coenzyme a => CoA + cholesterol-ester-13,16,19-doco | endoplasmic reticulum | - | Soat1 or Soat2 | -
Steryl-Ester Acylhydrolase | h2o + cholesterol-ester-13,16,19-doco => H+ + chsterol c + 13z,16z,19z-docosatrienoic acid | endoplasmic reticulum | - | Lipa or Cel | -
Acyl Coenzyme A:Cholesterol O-Acyltransferase | chsterol c + dihomo-gamma-linolenyl coenzyme a => CoA + cholest-5-en-3beta-yl (8z,11z,14z-eicosatrienoate) | endoplasmic reticulum | - | Soat1 or Soat2 | -
Steryl-Ester Acylhydrolase | h2o + cholest-5-en-3beta-yl (8z,11z,14z-eicosatrienoate) => H+ + chsterol c + dihomo-gamma-linolenic acid (n-6) | endoplasmic reticulum | - | Lipa or Cel | -
Acyl Coenzyme A:Cholesterol O-Acyltransferase | chsterol c + adrenyl coenzyme a => CoA + cholest-5-en-3beta-yl (7z,10z,13z,16z-docosatetraenoate) | endoplasmic reticulum | - | Soat1 or Soat2 | -
Steryl-Ester Acylhydrolase | h2o + cholest-5-en-3beta-yl (7z,10z,13z,16z-docosatetraenoate) => H+ + chsterol c + adrenic acid | endoplasmic reticulum | - | Lipa or Cel | -
Acyl Coenzyme A:Cholesterol O-Acyltransferase | chsterol c + tetracosatetraenoyl coenzyme a => CoA + cholesterol-ester-9,12,15,18-tetraco | endoplasmic reticulum | - | Soat1 or Soat2 | -
Steryl-Ester Acylhydrolase | h2o + cholesterol-ester-9,12,15,18-tetraco => H+ + chsterol c + 9z,12z,15z,18z-tetracosatetraenoic acid | endoplasmic reticulum | - | Lipa or Cel | -
Acyl Coenzyme A:Cholesterol O-Acyltransferase | chsterol c + tetracosapentaenoyl coenzyme a, n-6 => CoA + cholesterol-ester-6,9,12,15,18-tetraco | endoplasmic reticulum | - | Soat1 or Soat2 | -
Steryl-Ester Acylhydrolase | h2o + cholesterol-ester-6,9,12,15,18-tetraco => H+ + chsterol c + 6z,9z,12z,15z,18z-tetracosapentaenoic acid | endoplasmic reticulum | - | Lipa or Cel | -
Acyl Coenzyme A:Cholesterol O-Acyltransferase | chsterol c + docosa-4,7,10,13,16-pentaenoyl coenzyme a => CoA + cholesterol-ester-4,7,10,13,16-docosa | endoplasmic reticulum | - | Soat1 or Soat2 | -
Steryl-Ester Acylhydrolase | h2o + cholesterol-ester-4,7,10,13,16-docosa => H+ + chsterol c + (4z,7z,10z,13z,16z)-docosa-4,7,10,13,16-pentaenoic acid | endoplasmic reticulum | - | Lipa or Cel | -
Acyl Coenzyme A:Cholesterol O-Acyltransferase | chsterol c + (11z,14z)-icosadienoyl coenzyme a => CoA + cholest-5-en-3beta-yl (11z,14z-eicosadienoate) | endoplasmic reticulum | - | Soat1 or Soat2 | -
Steryl-Ester Acylhydrolase | h2o + cholest-5-en-3beta-yl (11z,14z-eicosadienoate) => H+ + chsterol c + 11z,14z-eicosadienoic acid | endoplasmic reticulum | - | Lipa or Cel | -
Acyl Coenzyme A:Cholesterol O-Acyltransferase | chsterol c + 13z,16z-docosadienoyl coenzyme a => CoA + cholest-5-en-3beta-yl (13z,16z-docosadienoate) | endoplasmic reticulum | - | Soat1 or Soat2 | -
Steryl-Ester Acylhydrolase | h2o + cholest-5-en-3beta-yl (13z,16z-docosadienoate) => H+ + chsterol c + 13z,16z-docosadienoic acid | endoplasmic reticulum | - | Lipa or Cel | -
lanosterol D24-reductase Biosynthesis of steroids EC:1.3.1.72 | NADP+ + 5alpha-cholest-7-en-3beta-ol <=> H+ + NADPH + 5alpha-cholesta-7,24-dien-3beta-ol | endoplasmic reticulum | 1.3.1.72 | Dhcr24 | -
24-dehydrocholesterol reductase [Precursor] | FADH2 + 5alpha-cholesta-7,24-dien-3beta-ol => FAD + 5alpha-cholest-7-en-3beta-ol | endoplasmic reticulum | - | Dhcr24 or Cyp7a1 | -
Lathosterol oxidase | o2 + H+ + NADPH + 5alpha-cholesta-7,24-dien-3beta-ol => 2 h2o + NADP+ + 7-dehydrodesmosterol | endoplasmic reticulum | - | Sc5d | -
7-dehydrocholesterol reductase | H+ + NADPH + 7-dehydrodesmosterol => NADP+ + desmosterol; 3beta-cholesta-5,24-dien-3-ol | endoplasmic reticulum | 1.3.1.21 | Dhcr7 | -
24-dehydrocholesterol reductase [Precursor] | FADH2 + desmosterol; 3beta-cholesta-5,24-dien-3-ol => FAD + chsterol c | endoplasmic reticulum | - | Dhcr24 | -
24-dehydrocholesterol reductase (NADPH) | H+ + NADPH + zymosterol c27h44o <=> NADP+ + 5alpha-cholest-8-en-3beta-ol | endoplasmic reticulum | 1.3.1.72 | Dhcr24 | -
3-beta-hydroxysteroid-delta(8),delta(7)-isomerase | zymosterol c27h44o => 5alpha-cholesta-7,24-dien-3beta-ol | endoplasmic reticulum | 5.3.3.5 | Ebp | -
C-4 methyl sterol oxidase | o2 + NAD+ + 4 methylzymosterol intermediate 2 c28h44o => co2 + H+ + NADH + 5alpha-Cholesta-8,24-dien-3-one | endoplasmic reticulum | - | Msmo1 or Nsdhl or Faxdc2 | -
C-3 sterol dehydrogenase (4-methylzymosterol) | NAD+ + 4 methylzymosterol intermediate 1 c29h46o3 => co2 + H+ + NADH + 4 methylzymosterol intermediate 2 c28h44o | endoplasmic reticulum | 5.3.3.1 | Nsdhl or LOC100768776 | -
Farnesyl-diphosphate farnesyltransferase | 2 farnesyl diphosphate => presqualene diphosphate + diphosphate | endoplasmic reticulum | - | Fdft1 | -
Hydroxymethylglutaryl CoA synthase (ir) | h2o + acetyl-coa + acetoacetyl-coa => CoA + H+ + hydroxymethylglutaryl coa c27h39n7o20p3s | mitochondrion | - | Hmgcs2 | -
hydroxymethylglutaryl-CoA lyase | hydroxymethylglutaryl coa c27h39n7o20p3s => acetyl-coa + acetoacetate | mitochondrion | 4.1.3.4 | Hmgcl | -
acetoacetyl-CoA synthetase | CoA + atp c10h12n5o13p3 + acetoacetate => amp c10h12n5o7p + diphosphate + acetoacetyl-coa | mitochondrion | 6.2.1.16 | Aacs | -